# Galactitol and Galactonate Degradation (SMP0401934)

Organism: Porphyromonas asaccharolytica DSM 20707
Category: Metabolite Pathway / Metabolic
Propagated by homology from SMP0000840

## Summary
Escherichia coli can solely use D-galactonate as a carbon and energy source. The initial step, after the transport of galactonic acid into the cell is the dehydration of D-galactonate to 2-dehydro-3-deoxy-D-galactonate by D-galactonate dehydratase. Subsequent phosphorylation by 2-dehydro-3-deoxygalactonate kinase and aldol cleavage by 2-oxo-3-deoxygalactonate 6-phosphate aldolase produces pyruvate and D-glyceraldehyde-3-phosphate, which enter central metabolism. Galactitol can also be utilized by E. coli K-12 as the sole source of carbon and energy. Each enters the cell via a specific phosphotransferase system, so the first intracellular species is D-galactitol-1-phosphate or D-galactitol-6-phosphate, which are identical. This sugar alcohol phosphate becomes the substrate for a dehydrogenase that oxidizes its 2-alcohol group to a keto group. Galactitol-1-phosphate is dehydrogenated to tagatose-6-phosphate which is then acted on by a kinase and an aldose and eventually is converted to glycolysis intermediates.